Organism: Bos taurus
Category: Metabolite Pathway / Metabolic
Propagated by homology from SMP0015272

## Summary
Phosphatidylethanolamines (PE) are a class of phospholipids that incorporate a phosphoric acid headgroup into a diacylglycerol backbone. They are the second most abundant phospholipid in eukaryotic cell membranes, and contrary to phosphatidylcholine, it is concentrated with phosphatidylserine in the cell membrane's inner leaflet. In the visualization, all enzymes that are dark green in colour are membrane-localized. The first pathway synthesizes phosphatidylethanolamine from ethanolamine via the Kennedy pathway. First, the cytosol-localized enzyme choline/ethanolamine kinase catalyzes the conversion of choline into phosphocholine. Second, choline-phosphate cytidylyltransferase, localized to the endoplasmic reticulum membrane, catalyzes the conversion of phosphocholine to CDP-choline. Last, choline/ethanolaminephosphotransferase catalyzes phosphatidylcholine biosynthesis from CDP-choline. It requires either magnesium or manganese ions as cofactors. Phosphatidylethanolamine is also synthesized from phosphatidylserine at the mitochondrial inner membrane by phosphatidylserine decarboxylase. Phosphatidylserine, itself, is synthesized using a base-exchange reaction with phosphatidylcholine. This reaction is catalyzed by phosphatidylserine synthase which is located in the endoplasmic reticulum membrane.

## Proteins
Phosphatidylserine decarboxylase proenzyme, mitochondrial (PISD, Q58DH2); Ethanolamine-phosphate cytidylyltransferase (PCYT2, Q5EA75); Choline kinase alpha (CHKA, F1MI39); Phosphatidylserine synthase 1 (PTDSS1, Q2KHY9); Ethanolaminephosphotransferase 1 (SELENOI, Q17QM4)

## Metabolites
Adenosine diphosphate; Adenosine triphosphate; CDP-Ethanolamine; Carbon dioxide; Choline; Cytidine monophosphate; Cytidine triphosphate; DG(18:1(9Z)/20:2(11Z,14Z)/0:0); Ethanolamine; Hydrogen Ion; L-Serine; O-Phosphoethanolamine; PC(18:1(9Z)/20:2(11Z,14Z)); PE(18:1(9Z)/20:2(11Z,14Z)); PS(18:1(9Z)/20:2(11Z,14Z)); Pyrophosphate

## Reactions and transport
1. PC(18:1(9Z)/20:2(11Z,14Z)) + L-Serine => Choline + PS(18:1(9Z)/20:2(11Z,14Z)); enzyme: Phosphatidylserine synthase 1 (PTDSS1); EC 2.7.8.-
2. Transport: PS(18:1(9Z)/20:2(11Z,14Z)) [Endoplasmic Reticulum Membrane] => PS(18:1(9Z)/20:2(11Z,14Z)) [Mitochondrial Inner Membrane]
3. PS(18:1(9Z)/20:2(11Z,14Z)) => PE(18:1(9Z)/20:2(11Z,14Z)) + Carbon dioxide; enzyme: Phosphatidylserine decarboxylase proenzyme, mitochondrial (PISD)
4. Transport: PE(18:1(9Z)/20:2(11Z,14Z)) [Endoplasmic Reticulum Membrane] => PE(18:1(9Z)/20:2(11Z,14Z)) [Mitochondrial Inner Membrane]
5. Ethanolamine + Adenosine triphosphate => Adenosine diphosphate + Hydrogen Ion + O-Phosphoethanolamine; enzyme: Choline kinase alpha (CHKA); EC 2.7.1.82
6. Cytidine triphosphate + O-Phosphoethanolamine => CDP-Ethanolamine + Pyrophosphate; enzyme: Ethanolamine-phosphate cytidylyltransferase (PCYT2); EC 2.7.7.14
7. CDP-Ethanolamine + DG(18:1(9Z)/20:2(11Z,14Z)/0:0) => Cytidine monophosphate + PE(18:1(9Z)/20:2(11Z,14Z)); enzyme: Ethanolaminephosphotransferase 1 (SELENOI)

## Linked pathways
Phosphatidylcholine Biosynthesis via PC(18:1(9Z)/20:2(11Z,14Z))

## References
PMID 19393038, PMID 16305752, PMID 6859873

Pathway: Phosphatidylethanolamine Biosynthesis PE(18:1(9Z)/20:2(11Z,14Z)) (SMP0082423, PW083441)